# Nucleotide metabolism - Candidatus Borrelia tachyglossi Bc-F10-1268
KEGG pathway btac01232
Organism: Candidatus Borrelia tachyglossi Bc-F10-1268
The steps and any description are KEGG's general ones. This genome's genes are matched to them by orthology.
Only part of this genome's gene assignments is listed here.
Class: Pathway map

Reactions
dTMP => dTDP. ATP + dTMP <=> ADP + dTDP (R02094, EC 2.7.4.9). Catalysed by dTMP kinase: tmk (CR532_04175).
Xanthosine 5'-phosphate => GMP. ATP + Xanthosine 5'-phosphate + Ammonia <=> AMP + Diphosphate + GMP (R01230, EC 6.3.5.2). Catalysed by GMP synthase (glutamine-hydrolysing): guaA (CR532_05120).
Xanthosine 5'-phosphate => GMP. ATP + Xanthosine 5'-phosphate + L-Glutamine + H2O <=> AMP + Diphosphate + GMP + L-Glutamate (R01231, EC 6.3.5.2). Catalysed by GMP synthase (glutamine-hydrolysing): guaA.
Hypoxanthine => IMP. IMP + Diphosphate <=> Hypoxanthine + 5-Phospho-alpha-D-ribose 1-diphosphate (R01132, EC 2.4.2.8). Catalysed by hypoxanthine phosphoribosyltransferase: hpt (CR532_02160).
Guanine => GMP. GMP + Diphosphate <=> Guanine + 5-Phospho-alpha-D-ribose 1-diphosphate (R01229, EC 2.4.2.8). Catalysed by hypoxanthine phosphoribosyltransferase: hpt.
Uridine => UMP. ATP + Uridine <=> ADP + UMP (R00964, EC 2.7.1.48). Catalysed by uridine kinase: udk (CR532_00070).
Uridine => UMP. GTP + Uridine <=> GDP + UMP (R00968, EC 2.7.1.48). Catalysed by uridine kinase: udk.
Cytidine => CMP. ATP + Cytidine <=> ADP + CMP (R00513, EC 2.7.1.48). Catalysed by uridine kinase: udk.
Cytidine => CMP. GTP + Cytidine <=> GDP + CMP (R00517, EC 2.7.1.48). Catalysed by uridine kinase: udk.
dUMP => dUDP. ATP + dUMP <=> ADP + dUDP (R02098, EC 2.7.4.9). Catalysed by dTMP kinase: tmk.
Xanthine => Xanthosine 5'-phosphate. Xanthosine 5'-phosphate + Diphosphate <=> Xanthine + 5-Phospho-alpha-D-ribose 1-diphosphate (R02142, EC 2.4.2.8). Catalysed by hypoxanthine phosphoribosyltransferase: hpt.
